Cardiolipin Biosynthesis CL(i-12:0/18:2(9Z,11Z)/i-13:0/i-13:0) (SMP0049255, PW050163)

Organism: Homo sapiens
Category: Disease

Reactions and transport
1. NADH + Dihydroxyacetone phosphate + Hydrogen Ion => NAD + Glycerol 3-phosphate; catalyst: Glycerol-3-phosphate dehydrogenase [NAD(+)], cytoplasmic (GPD1)
2. Isododecanoyl-CoA + Glycerol 3-phosphate => Coenzyme A + LPA(i-12:0/0:0); catalyst: Glycerol-3-phosphate acyltransferase 1, mitochondrial (GPAM)
3. LPA(i-12:0/0:0) + (9Z,11Z)-Octadecadienoyl-CoA => Coenzyme A + PA(i-12:0/18:2(9Z,11Z)); catalyst: 1-acyl-sn-glycerol-3-phosphate acyltransferase epsilon (AGPAT5)
4. Cytidine triphosphate + PA(i-12:0/18:2(9Z,11Z)) => CDP-DG(i-12:0/18:2(9Z,11Z)) + Pyrophosphate; catalyst: Phosphatidate cytidylyltransferase 2 (CDS2); EC 2.7.7.41
5. CDP-DG(i-12:0/18:2(9Z,11Z)) + Glycerol 3-phosphate => Cytidine monophosphate + PGP(i-12:0/18:2(9Z,11Z)); catalyst: CDP-diacylglycerol--glycerol-3-phosphate 3-phosphatidyltransferase, mitochondrial (PGS1); EC 2.7.8.5
6. PGP(i-12:0/18:2(9Z,11Z)) + Water => PG(i-12:0/18:2(9Z,11Z)) + Phosphate; catalyst: Phosphatidylglycerophosphatase and protein-tyrosine phosphatase 1 (PTPMT1)
7. CDP-DG(i-13:0/i-13:0) + PG(i-12:0/18:2(9Z,11Z)) => Cytidine monophosphate + CL(i-12:0/18:2(9Z,11Z)/i-13:0/i-13:0); catalyst: Cardiolipin synthase (CRLS1)

Linked pathways
Glycolysis via Dihydroxyacetone phosphate

Proteins
Phosphatidate cytidylyltransferase 2 (CDS2, O95674); Cardiolipin synthase (CRLS1, Q9UJA2); CDP-diacylglycerol--glycerol-3-phosphate 3-phosphatidyltransferase, mitochondrial (PGS1, Q32NB8); Glycerol-3-phosphate acyltransferase 1, mitochondrial (GPAM, Q9HCL2); Glycerol-3-phosphate dehydrogenase [NAD(+)], cytoplasmic (GPD1, P21695); Phosphatidylglycerophosphatase and protein-tyrosine phosphatase 1 (PTPMT1, Q8WUK0); 1-acyl-sn-glycerol-3-phosphate acyltransferase epsilon (AGPAT5, Q9NUQ2)

Metabolites
(9Z,11Z)-Octadecadienoyl-CoA; CDP-DG(i-12:0/18:2(9Z,11Z)); CDP-DG(i-13:0/i-13:0); CL(i-12:0/18:2(9Z,11Z)/i-13:0/i-13:0); Coenzyme A; Cytidine monophosphate; Cytidine triphosphate; Dihydroxyacetone phosphate; Glycerol 3-phosphate; Hydrogen Ion; Isododecanoyl-CoA; LPA(i-12:0/0:0); NAD; NADH; PA(i-12:0/18:2(9Z,11Z)); PG(i-12:0/18:2(9Z,11Z)); PGP(i-12:0/18:2(9Z,11Z)); Phosphate; Pyrophosphate; Water

Description
Cardiolipin (CL) is an important component of the inner mitochondrial membrane where it constitutes about 20% of the total lipid composition. It is essential for the optimal function of numerous enzymes that are involved in mitochondrial energy metabolism. (Wikipedia) Cardiolipin biosynthesis occurs mainly in the mitochondria, but there also exists an alternative synthesis route for CDP-diacylglycerol that takes place in the endoplasmic reticulum. This second route may supplement this pathway. All membrane-localized enzymes are coloured dark green in the image. First, dihydroxyacetone phosphate (or glycerone phosphate) from glycolysis is used by the cytosolic enzyme glycerol-3-phosphate dehydrogenase [NAD(+)] to synthesize sn-glycerol 3-phosphate. Second, the mitochondrial outer membrane enzyme glycerol-3-phosphate acyltransferase esterifies an acyl-group to the sn-1 position of sn-glycerol 3-phosphate to form 1-acyl-sn-glycerol 3-phosphate (lysophosphatidic acid or LPA). Third, the enzyme 1-acyl-sn-glycerol-3-phosphate acyltransferase converts LPA into phosphatidic acid (PA or 1,2-diacyl-sn-glycerol 3-phosphate) by esterifying an acyl-group to the sn-2 position of the glycerol backbone. PA is then transferred to the inner mitochondrial membrane to continue cardiolipin synthesis. Fourth, magnesium-dependent phosphatidate cytidylyltransferase catalyzes the conversion of PA into CDP-diacylglycerol. Fifth, CDP-diacylglycerol--glycerol-3-phosphate 3-phosphatidyltransferase synthesizes phosphatidylglycerophosphate (PGP). Sixth, phosphatidylglycerophosphatase and protein-tyrosine phosphatase dephosphorylates PGP to form phosphatidylglycerol (PG). Last, cardiolipin synthase catalyzes the synthesis of cardiolipin by transferring a phosphatidyl group from a second CDP-diacylglycerol to PG. It requires a divalent metal cation cofactor. Newly synthesized cardiolipins undergo remodeling, a process carried out by the enzyme tafazzin. A mutated tafazzin gene disrupts this post-synthetic remodeling and causes Barth syndrome (BTHS), an X-linked human disease (PMID: 16973164). BTHS patients seem to lack acyl specificity and consequently, many potential cardiolipin species can exist (PMID: 16226238).

References
PMID 16678169, PMID 21173190, PMID 22409430, PMID 18238778, PMID 16460752, PMID 24549054, PMID 7772607, PMID 14702039, PMID 17974005